# Benzoate degradation - Yersinia ruckeri Big Creek 74 (serotype O2)
KEGG pathway yrb00362
Organism: Yersinia ruckeri Big Creek 74 (serotype O2) (Prokaryotes > Bacteria > Enterobacteria > Yersinia)
Genes are placed on KEGG's reference pathway by orthology. The organism may not use every step.
Class: Metabolism > Xenobiotics biodegradation and metabolism

Reactions
  Cyclohexane-1-carboxylate => trans-4-Hydroxycyclohexanecarboxylate. Cyclohexane-1-carboxylate + 2 Reduced ferredoxin + Oxygen + 2 H+ <=> trans-4-Hydroxycyclohexanecarboxylate + 2 Oxidized ferredoxin + H2O (R13327, EC 1.14.15.40). Catalysed by ferredoxin, 2Fe-2S: UGYR_05890.
  2-Hydroxymuconate <=> gamma-Oxalocrotonate (R03966, EC 5.3.2.6). Catalysed by 4-oxalocrotonate tautomerase: UGYR_10745.
  3-Oxoadipyl-CoA => Succinyl-CoA + Acetyl-CoA. Succinyl-CoA + Acetyl-CoA <=> CoA + 3-Oxoadipyl-CoA (R00829, EC 2.3.1.16). Catalysed by acetyl-CoA acyltransferase: UGYR_05085, fadA (UGYR_08900).
  3-Hydroxypimeloyl-CoA => 3-Oxopimeloyl-CoA. 3-Hydroxypimeloyl-CoA + NAD+ <=> 3-Oxopimeloyl-CoA + NADH + H+ (R05305, EC 1.1.1.35). Catalysed by 3-hydroxyacyl-CoA dehydrogenase / enoyl-CoA hydratase / 3-hydroxybutyryl-CoA epimerase: fadJ (UGYR_05080); 3-hydroxyacyl-CoA dehydrogenase / enoyl-CoA hydratase / 3-hydroxybutyryl-CoA epimerase / enoyl-CoA isomerase: fadB (UGYR_08895).
  3-Oxopimeloyl-CoA => Glutaryl-CoA. 3-Oxopimeloyl-CoA + CoA <=> Glutaryl-CoA + Acetyl-CoA (R05586, EC 2.3.1.16). Catalysed by acetyl-CoA acyltransferase: UGYR_05085, fadA.
  Crotonoyl-CoA => (S)-3-Hydroxybutanoyl-CoA. (S)-3-Hydroxybutanoyl-CoA <=> Crotonoyl-CoA + H2O (R03026, EC 4.2.1.17). Catalysed by 3-hydroxyacyl-CoA dehydrogenase / enoyl-CoA hydratase / 3-hydroxybutyryl-CoA epimerase: fadJ; 3-hydroxyacyl-CoA dehydrogenase / enoyl-CoA hydratase / 3-hydroxybutyryl-CoA epimerase / enoyl-CoA isomerase: fadB.
  Acetoacetyl-CoA => Acetyl-CoA. 2 Acetyl-CoA <=> CoA + Acetoacetyl-CoA (R00238, EC 2.3.1.16). Catalysed by acetyl-CoA acyltransferase: UGYR_05085, fadA.
